A KEGG organism pathway
Organism: Pteropus vampyrus (Indian flying fox) (Eukaryotes > Animals > Mammals > Chiroptera) (part 6 of 13)
The steps and any description are KEGG's general ones. This genome's genes are matched to them by orthology.

[Reaction sequence 95 (genes listed for only part of it)]
(16) From the product of step 2: 7alpha-Hydroxycholest-4-en-3-one <=> 7alpha-Hydroxy-5beta-cholestan-3-one. 7alpha-Hydroxy-5beta-cholestan-3-one + NADP+ <=> 7alpha-Hydroxycholest-4-en-3-one + NADPH + H+ (R04817, EC 1.3.1.3). Catalysed by 3-oxo-5-beta-steroid 4-dehydrogenase: AKR1D1.
(17) 7alpha-Hydroxy-5beta-cholestan-3-one <=> 3alpha,7alpha-Dihydroxy-5beta-cholestane. Reaction R04818 or R04819. No gene is listed for this step.
(18) 3alpha,7alpha-Dihydroxy-5beta-cholestane <=> 3alpha,7alpha,26-Trihydroxy-5beta-cholestane. 3alpha,7alpha-Dihydroxy-5beta-cholestane + Oxygen + 2 H+ + 2 Reduced adrenal ferredoxin <=> 3alpha,7alpha,26-Trihydroxy-5beta-cholestane + H2O + 2 Oxidized adrenal ferredoxin (R04806, EC 1.14.15.15). Catalysed by cholestanetriol 26-monooxygenase: 120587665.
(19) 3alpha,7alpha,26-Trihydroxy-5beta-cholestane <=> 3alpha,7alpha-Dihydroxy-5beta-cholestan-26-al (R08758, EC 1.14.15.15). Catalysed by cholestanetriol 26-monooxygenase: 120587665.
(20) 3alpha,7alpha-Dihydroxy-5beta-cholestan-26-al <=> 3alpha,7alpha-Dihydroxy-5beta-cholestanate. 3alpha,7alpha-Dihydroxy-5beta-cholestan-26-al + Oxygen + 2 H+ + 2 Reduced adrenal ferredoxin <=> 3alpha,7alpha-Dihydroxy-5beta-cholestanate + H2O + 2 Oxidized adrenal ferredoxin (R08760, EC 1.14.15.15). Catalysed by cholestanetriol 26-monooxygenase: 120587665.
(21) 3alpha,7alpha-Dihydroxy-5beta-cholestanate <=> (25R)-3alpha,7alpha-Dihydroxy-5beta-cholestanoyl-CoA. 3alpha,7alpha-Dihydroxy-5beta-cholestanate + ATP + CoA <=> (25R)-3alpha,7alpha-Dihydroxy-5beta-cholestanoyl-CoA + AMP + Diphosphate (R08738, EC 6.2.1.7). Catalysed by solute carrier family 27 (fatty acid transporter), member 5: SLC27A5.
(22) (25R)-3alpha,7alpha-Dihydroxy-5beta-cholestanoyl-CoA <=> (25S)-3alpha,7alpha-Dihydroxy-5beta-cholestanoyl-CoA (R08739, EC 5.1.99.4). Catalysed by alpha-methylacyl-CoA racemase: AMACR, 120586217.
(23) (25S)-3alpha,7alpha-Dihydroxy-5beta-cholestanoyl-CoA <=> (24E)-3alpha,7alpha-Dihydroxy-5beta-cholest-24-enoyl-CoA. Reaction R08740 (ACOX2), as in step 5 of reaction sequence 23.
(24) (24E)-3alpha,7alpha-Dihydroxy-5beta-cholest-24-enoyl-CoA <=> (24R,25R)-3alpha,7alpha,24-Trihydroxy-5beta-cholestanoyl-CoA. Reaction R04809 (HSD17B4), as in step 6 of reaction sequence 23.
(25) (24R,25R)-3alpha,7alpha,24-Trihydroxy-5beta-cholestanoyl-CoA <=> 3alpha,7alpha-Dihydroxy-5beta-24-oxocholestanoyl-CoA. Reaction R04810 (HSD17B4), as in step 7 of reaction sequence 23.
(26) 3alpha,7alpha-Dihydroxy-5beta-24-oxocholestanoyl-CoA <=> Chenodeoxycholoyl-CoA. Reaction R04811 (120618727), as in step 8 of reaction sequence 23.
(27) Chenodeoxycholoyl-CoA <=> Chenodeoxycholate. Chenodeoxycholate + CoA <=> Chenodeoxycholoyl-CoA + H2O (R03974, EC 3.1.2.27). Catalysed by bile acid-CoA:amino acid N-acyltransferase: 120597018; acyl-CoA thioesterase 8: ACOT8.

[Reaction sequence 96 (genes listed for only part of it)]
(1) D-Ribulose 1,5-bisphosphate <=> 2-Phosphoglycolate + 3-Phospho-D-glycerate. Reaction R03140. No gene is listed for this step.
(2) 2-Phosphoglycolate <=> Glycolate. 2-Phosphoglycolate + H2O <=> Glycolate + Orthophosphate (R01334, EC 3.1.3.18). Catalysed by phosphoglycolate phosphatase: 120620265.
(3) Glycolate + Oxygen <=> Glyoxylate + Hydrogen peroxide (R00475, EC 1.1.3.15). Catalysed by (S)-2-hydroxy-acid oxidase: HAO1 (120603406).
(4) Hydrogen peroxide => Oxygen. 2 Hydrogen peroxide <=> Oxygen + 2 H2O (R00009, EC 1.11.1.6). Catalysed by catalase: CAT (120605775).
(5) From the product of step 3: Glyoxylate + L-Glutamate <=> 2-Oxoglutarate + Glycine. Glycine + 2-Oxoglutarate <=> Glyoxylate + L-Glutamate (R00372, EC 2.6.1.44). Catalysed by alanine-glyoxylate transaminase / (R)-3-amino-2-methylpropionate-pyruvate transaminase: AGXT2 (120586202); alanine-glyoxylate transaminase / serine-glyoxylate transaminase / serine-pyruvate transaminase: AGXT (120601243).
- Alternative to step 5: Glyoxylate <=> Glycine. L-Alanine + Glyoxylate <=> Pyruvate + Glycine (R00369, EC 2.6.1.44). Catalysed by alanine-glyoxylate transaminase / (R)-3-amino-2-methylpropionate-pyruvate transaminase: AGXT2; alanine-glyoxylate transaminase / serine-glyoxylate transaminase / serine-pyruvate transaminase: AGXT.
(6) Glycine <=> L-Serine. Reaction R00945 (SHMT1, SHMT2), as in step 1 of reaction sequence 42.
(7) L-Serine + Glyoxylate <=> Hydroxypyruvate + Glycine (R00588, EC 2.6.1.45). Catalysed by alanine-glyoxylate transaminase / serine-glyoxylate transaminase / serine-pyruvate transaminase: AGXT.
(8) Hydroxypyruvate <=> D-Glycerate. D-Glycerate + NAD+ <=> Hydroxypyruvate + NADH + H+ (R01388, EC 1.1.1.81). Catalysed by glyoxylate/hydroxypyruvate reductase: GRHPR (120597871). Alternatively: D-Glycerate + NADP+ <=> Hydroxypyruvate + NADPH + H+ (R01392, EC 1.1.1.79, 1.1.1.81). Catalysed by glyoxylate/hydroxypyruvate reductase: GRHPR.
(9) D-Glycerate <=> 3-Phospho-D-glycerate. Reaction R01514. No gene is listed for this step.
(10) From the product of step 7: Glycine <=> Ammonia. Reaction R01221 (GLDC, DLD, AMT, GCSH), as in step 4 of reaction sequence 57.

[Reaction sequence 97 (genes listed for only part of it)]
(1) GTP <=> Formamidopyrimidine nucleoside triphosphate. Reaction R00428 (GCH1), as in step 1 of reaction sequence 34.
(2) Formamidopyrimidine nucleoside triphosphate <=> 2,5-Diaminopyrimidine nucleoside triphosphate. Reaction R05046 (GCH1), as in step 2 of reaction sequence 34.
(3) 2,5-Diaminopyrimidine nucleoside triphosphate <=> 2,5-Diamino-6-(5'-triphosphoryl-3',4'-trihydroxy-2'-oxopentyl)-amino-4-oxopyrimidine. Reaction R05048 (GCH1), as in step 3 of reaction sequence 34.
(4) 2,5-Diamino-6-(5'-triphosphoryl-3',4'-trihydroxy-2'-oxopentyl)-amino-4-oxopyrimidine <=> 7,8-Dihydroneopterin 3'-triphosphate. Reaction R04639 (GCH1), as in step 4 of reaction sequence 34.
(5) 7,8-Dihydroneopterin 3'-triphosphate <=> Dihydroneopterin phosphate. Reaction R04638. No gene is listed for this step.
(6) Dihydroneopterin phosphate <=> 7,8-Dihydroneopterin. Reaction R04621. No gene is listed for this step.
- Alternative to steps 5-6: 7,8-Dihydroneopterin 3'-triphosphate <=> 7,8-Dihydroneopterin. 7,8-Dihydroneopterin 3'-triphosphate + 3 H2O <=> 7,8-Dihydroneopterin + 3 Orthophosphate (R04620, EC 3.1.3.1). Catalysed by alkaline phosphatase: ALPL (120596059), 120597048, ALPI (120597050).
(7) 7,8-Dihydroneopterin <=> 6-(Hydroxymethyl)-7,8-dihydropterin. Reaction R03504. No gene is listed for this step.
(8) 6-(Hydroxymethyl)-7,8-dihydropterin <=> 6-Hydroxymethyl-7,8-dihydropterin diphosphate. Reaction R03503. No gene is listed for this step.
(9) From the product of step 7: 6-(Hydroxymethyl)-7,8-dihydropterin <=> Dihydropteroate. Reaction R03066. No gene is listed for this step.
(10) From the product of step 8: 6-Hydroxymethyl-7,8-dihydropterin diphosphate <=> Dihydropteroate. Reaction R03067. No gene is listed for this step.
(11) Dihydropteroate <=> Dihydrofolate. ATP + Dihydropteroate + L-Glutamate <=> ADP + Orthophosphate + Dihydrofolate (R02237, EC 6.3.2.17). Catalysed by folylpolyglutamate synthase: FPGS (120601730).
(12) Dihydrofolate <=> Tetrahydrofolate. Tetrahydrofolate + NAD+ <=> Dihydrofolate + NADH + H+ (R00936, EC 1.5.1.3). Catalysed by dihydrofolate reductase: DHFR (120612490). Alternatively: Tetrahydrofolate + NADP+ <=> Dihydrofolate + NADPH + H+ (R00939, EC 1.5.1.3). Catalysed by dihydrofolate reductase: DHFR.

[Reaction sequence 98]
(1) L-Glutamine <=> Carbamoyl phosphate. 2 ATP + L-Glutamine + HCO3- + H2O <=> 2 ADP + Orthophosphate + L-Glutamate + Carbamoyl phosphate (R00575, EC 6.3.5.5). Catalysed by carbamoyl-phosphate synthase / aspartate carbamoyltransferase / dihydroorotase: CAD (120621846).
(2) Carbamoyl phosphate <=> N-Carbamoyl-L-aspartate. Carbamoyl phosphate + L-Aspartate <=> Orthophosphate + N-Carbamoyl-L-aspartate (R01397, EC 2.1.3.2). Catalysed by carbamoyl-phosphate synthase / aspartate carbamoyltransferase / dihydroorotase: CAD.
(3) N-Carbamoyl-L-aspartate <=> (S)-Dihydroorotate. (S)-Dihydroorotate + H2O <=> N-Carbamoyl-L-aspartate (R01993, EC 3.5.2.3). Catalysed by carbamoyl-phosphate synthase / aspartate carbamoyltransferase / dihydroorotase: CAD.
(4) (S)-Dihydroorotate <=> Orotate. (S)-Dihydroorotate + Quinone <=> Orotate + Hydroquinone (R01868, EC 1.3.5.2). Catalysed by dihydroorotate dehydrogenase: DHODH (120593934).
(5) Orotate + 5-Phospho-alpha-D-ribose 1-diphosphate <=> Orotidine 5'-phosphate. Orotidine 5'-phosphate + Diphosphate <=> Orotate + 5-Phospho-alpha-D-ribose 1-diphosphate (R01870, EC 2.4.2.10). Catalysed by uridine monophosphate synthetase: UMPS (120586724).
(6) Orotidine 5'-phosphate <=> UMP. Orotidine 5'-phosphate <=> UMP + CO2 (R00965, EC 4.1.1.23). Catalysed by uridine monophosphate synthetase: UMPS.

[Reaction sequence 99 (genes listed for only part of it)]
(1) Propanoyl-CoA <=> Propenoyl-CoA. Electron-transferring flavoprotein + Propanoyl-CoA <=> Reduced electron-transferring flavoprotein + Propenoyl-CoA (R04432, EC 1.3.8.1). Catalysed by butyryl-CoA dehydrogenase: ACADS. Alternatively: Propanoyl-CoA + Oxygen <=> Propenoyl-CoA + Hydrogen peroxide (R12356, EC 1.3.3.6). Catalysed by acyl-CoA oxidase: ACOX3, ACOX1.
(2) Propenoyl-CoA <=> 3-Hydroxypropionyl-CoA. 3-Hydroxypropionyl-CoA <=> Propenoyl-CoA + H2O (R03045, EC 4.2.1.17). Catalysed by enoyl-CoA hydratase: ECHS1; enoyl-CoA hydratase / 3-hydroxyacyl-CoA dehydrogenase / 3,2-trans-enoyl-CoA isomerase: EHHADH; enoyl-CoA hydratase / long-chain 3-hydroxyacyl-CoA dehydrogenase: HADHA.
(3) 3-Hydroxypropionyl-CoA <=> 3-Hydroxypropanoate. 3-Hydroxypropanoate + CoA <=> 3-Hydroxypropionyl-CoA + H2O (R03158, EC 3.1.2.4). Catalysed by 3-hydroxyisobutyryl-CoA hydrolase: HIBCH (120587464).
(4) 3-Hydroxypropanoate <=> 3-Oxopropanoate. Reaction R01608. No gene is listed for this step.
(5) 3-Oxopropanoate <=> Acetyl-CoA. 3-Oxopropanoate + CoA + NAD+ <=> Acetyl-CoA + CO2 + NADH + H+ (R00705, EC 1.2.1.18, 1.2.1.27). Catalysed by malonate-semialdehyde dehydrogenase (acetylating) / methylmalonate-semialdehyde dehydrogenase: ALDH6A1 (120619486). Alternatively: 3-Oxopropanoate + CoA + NADP+ <=> Acetyl-CoA + CO2 + NADPH + H+ (R00706, EC 1.2.1.18). Catalysed by malonate-semialdehyde dehydrogenase (acetylating) / methylmalonate-semialdehyde dehydrogenase: ALDH6A1.

[Reaction sequence 100 (genes listed for only part of it)]
(1) Xanthine <=> Urate. Reaction R02103 (XDH), as in step 7 of reaction sequence 17. Alternatively: Reaction R02107 (XDH), as in step 7 of reaction sequence 17.
(2) Urate <=> 5-Hydroxyisourate. Urate + Oxygen + H2O <=> 5-Hydroxyisourate + Hydrogen peroxide (R02106, EC 1.7.3.3). Catalysed by urate oxidase: 120583274.
(3) 5-Hydroxyisourate <=> 5-Hydroxy-2-oxo-4-ureido-2,5-dihydro-1H-imidazole-5-carboxylate. 5-Hydroxyisourate + H2O <=> 5-Hydroxy-2-oxo-4-ureido-2,5-dihydro-1H-imidazole-5-carboxylate (R06601, EC 3.5.2.17). Catalysed by 5-hydroxyisourate hydrolase: 120589162, 120614422.
(4) 5-Hydroxy-2-oxo-4-ureido-2,5-dihydro-1H-imidazole-5-carboxylate <=> (S)-Allantoin. 5-Hydroxy-2-oxo-4-ureido-2,5-dihydro-1H-imidazole-5-carboxylate <=> (S)-Allantoin + CO2 (R06604, EC 4.1.1.97). Catalysed by 2-oxo-4-hydroxy-4-carboxy-5-ureidoimidazoline decarboxylase: URAD (120602475).
(5) (S)-Allantoin <=> Allantoate. Reaction R02425. No gene is listed for this step.
(6) Allantoate <=> Urea. Allantoate + H2O <=> (S)-Ureidoglycolate + Urea (R02422, EC 3.5.3.4). Catalysed by allantoicase: ALLC (120596539).

[Reaction sequence 101 (genes listed for only part of it)]
(1) L-Glutamyl-tRNA(Glu) <=> (S)-4-Amino-5-oxopentanoate. Reaction R04109. No gene is listed for this step.
(2) (S)-4-Amino-5-oxopentanoate <=> 5-Aminolevulinate. Reaction R02272. No gene is listed for this step.
(3) 5-Aminolevulinate <=> Porphobilinogen. Reaction R00036 (ALAD), as in step 2 of reaction sequence 22.
(4) Porphobilinogen <=> Hydroxymethylbilane. Reaction R00084 (HMBS), as in step 3 of reaction sequence 22.
(5) Hydroxymethylbilane <=> Uroporphyrinogen III. Reaction R03165 (UROS), as in step 4 of reaction sequence 22.
(6) Uroporphyrinogen III <=> Coproporphyrinogen III. Reaction R03197 (UROD), as in step 5 of reaction sequence 22.
(7) Coproporphyrinogen III <=> Coproporphyrin III. Coproporphyrinogen III + 3 Oxygen <=> Coproporphyrin III + 3 Hydrogen peroxide (R04178, EC 1.3.3.15). Catalysed by protoporphyrinogen/coproporphyrinogen III oxidase: PPOX.
(8) Coproporphyrin III <=> Fe-coproporphyrin III. Fe-coproporphyrin III + 2 H+ <=> Coproporphyrin III + Fe2+ (R11329, EC 4.99.1.9). Catalysed by protoporphyrin/coproporphyrin ferrochelatase: FECH.
(9) Fe-coproporphyrin III <=> Heme. Reaction R11522. No gene is listed for this step.

[Reaction sequence 102 (genes listed for only part of it)]
(1) [Protein]-L-serine + UDP-N-acetyl-D-galactosamine <=> Tn antigen. UDP-N-acetyl-D-galactosamine + [Protein]-L-serine <=> UDP + Tn antigen (R05907, EC 2.4.1.41). Catalysed by polypeptide N-acetylgalactosaminyltransferase: GALNT10 (120581610), GALNT15 (120582051), GALNT1 (120586665), GALNT17 (120591518), GALNT2 (120592636), GALNT5 (120596886), GALNT3 (120596912), GALNT13 (120597188), GALNT12 (120597264), GALNT11 (120601492), GALNTL5 (120601495), GALNT6 (120602145), GALNT18 (120603206), 120607277, GALNT8 (120607300), GALNT16 (120612789), GALNT7 (120613372), GALNTL6 (120613375), 120616111, GALNT14 (120621804).
(2) Tn antigen <=> Thomsen-Friedenreich antigen. UDP-D-galactose + Tn antigen <=> UDP + Thomsen-Friedenreich antigen (R05908, EC 2.4.1.122). Catalysed by glycoprotein-N-acetylgalactosamine 3-beta-galactosyltransferase: C1GALT1 (120614990); C1GALT1-specific chaperone 1: C1GALT1C1 (120599875).
(3) Thomsen-Friedenreich antigen <=> (Gal)1 (GalNAc)1 (GlcNAc)1 (Ser/Thr)1. UDP-N-acetyl-D-glucosamine + Thomsen-Friedenreich antigen <=> UDP + G00025 (R05912, EC 2.4.1.102). Catalysed by beta-1,3-galactosyl-O-glycosyl-glycoprotein beta-1,6-N-acetylglucosaminyltransferase: GCNT1 (120587436); N-acetylglucosaminyltransferase 3, mucin type: GCNT3 (120604574); beta-1,6-N-acetylglucosaminyltransferase 4: GCNT4 (120598593).
(4) From the product of step 1: Tn antigen <=> (GalNAc)1 (GlcNAc)1 (Ser/Thr)1. Reaction R05909. No gene is listed for this step.
(5) (GalNAc)1 (GlcNAc)1 (Ser/Thr)1 <=> (GalNAc)1 (GlcNAc)2 (Ser/Thr)1. UDP-N-acetyl-D-glucosamine + G00028 <=> UDP + G00029 (R05915, EC 2.4.1.148). Catalysed by N-acetylglucosaminyltransferase 3, mucin type: GCNT3.
(6) From the product of step 1: Tn antigen <=> (GalNAc)1 (GlcNAc)1 (Ser/Thr)1. UDP-N-acetyl-D-glucosamine + Tn antigen <=> UDP + G00031 (R05910, EC 2.4.1.102). Catalysed by beta-1,3-galactosyl-O-glycosyl-glycoprotein beta-1,6-N-acetylglucosaminyltransferase: GCNT1.

[Reaction sequence 103 (genes listed for only part of it)]
(1) L-Aspartate <=> Iminoaspartate. L-Aspartate + NAD+ <=> Iminoaspartate + NADH + H+ (R07410, EC 1.4.1.21). Catalysed by aspartate dehydrogenase: ASPDH (120615567). Alternatively: L-Aspartate + NADP+ <=> Iminoaspartate + NADPH + H+ (R07407, EC 1.4.1.21). Catalysed by aspartate dehydrogenase: ASPDH.
(2) Iminoaspartate <=> Quinolinate. Reaction R04292. No gene is listed for this step.
(3) Quinolinate <=> Nicotinate D-ribonucleotide. Reaction R03348 (QPRT), as in step 7 of reaction sequence 24.
(4) Nicotinate D-ribonucleotide <=> Deamino-NAD+. Reaction R03005 (NMNAT3, NMNAT1, NMNAT2), as in step 8 of reaction sequence 24.
(5) Deamino-NAD+ <=> NAD+. Reaction R00257 (120584700), as in step 9 of reaction sequence 24.

[Reaction sequence 104]
(1) Octanoyl-[acp] <=> [Lipoyl-carrier protein E2]-N6-octanoyl-L-lysine. Octanoyl-[acp] + Lipoyl-carrier protein E2 <=> [Lipoyl-carrier protein E2]-N6-octanoyl-L-lysine + Acyl-carrier protein (R12427, EC 2.3.1.181). Catalysed by lipoyltransferase 1: LIPT1.
(2) [Lipoyl-carrier protein E2]-N6-octanoyl-L-lysine <=> Enzyme N6-(dihydrolipoyl)lysine. [Lipoyl-carrier protein E2]-N6-octanoyl-L-lysine + [Fe-S] cluster scaffold protein carrying a [4Fe-4S]2+ cluster + 2 S-Adenosyl-L-methionine + 2 Reduced [2Fe-2S] ferredoxin + 8 H+ <=> Enzyme N6-(dihydrolipoyl)lysine + [Fe-S] cluster scaffold protein + 2 Hydrogen sulfide + 4 Fe2+ + 2 L-Methionine + 2 5'-Deoxyadenosine + 2 Oxidized [2Fe-2S] ferredoxin (R12423, EC 2.8.1.8). Catalysed by lipoyl synthase: LIAS.
(3) From the substrate of step 1: Octanoyl-[acp] <=> [Glycine cleavage system H]-N6-octanoyl-L-lysine. Reaction R12428 (LIPT2), as in step 1 of reaction sequence 82.
(4) [Glycine cleavage system H]-N6-octanoyl-L-lysine <=> Dihydrolipoylprotein. Reaction R12424 (LIAS), as in step 2 of reaction sequence 82.

[Reaction sequence 105 (genes listed for only part of it)]
(1) L-Histidine <=> Urocanate. L-Histidine <=> Urocanate + Ammonia (R01168, EC 4.3.1.3). Catalysed by histidine ammonia-lyase: HAL (120611609).
(2) Urocanate <=> 4-Imidazolone-5-propanoate. 4-Imidazolone-5-propanoate <=> Urocanate + H2O (R02914, EC 4.2.1.49). Catalysed by urocanate hydratase: UROC1 (120587009).
(3) 4-Imidazolone-5-propanoate <=> N-Formimino-L-glutamate. 4-Imidazolone-5-propanoate + H2O <=> N-Formimino-L-glutamate (R02288, EC 3.5.2.7). Catalysed by imidazolonepropionase: AMDHD1 (120611729).
(4) N-Formimino-L-glutamate <=> N-Formyl-L-glutamate. Reaction R02286. No gene is listed for this step.
(5) N-Formyl-L-glutamate <=> L-Glutamate. Reaction R00525. No gene is listed for this step.

[Reaction sequence 106 (genes listed for only part of it)]
(1) Progesterone <=> 11-Deoxycorticosterone. Progesterone + [Reduced NADPH---hemoprotein reductase] + Oxygen <=> 11-Deoxycorticosterone + [Oxidized NADPH---hemoprotein reductase] + H2O (R02213, EC 1.14.14.16). Catalysed by steroid 21-monooxygenase: 120618892.
(2) 11-Deoxycorticosterone <=> Corticosterone. 11-Deoxycorticosterone + 2 Reduced ferredoxin + Oxygen + 2 H+ <=> Corticosterone + 2 Oxidized ferredoxin + H2O (R03851, EC 1.14.15.4). Catalysed by steroid 11beta-monooxygenase: 120588772.
(3) Corticosterone <=> 18-Hydroxycorticosterone. Reaction R03262. No gene is listed for this step.
(4) 18-Hydroxycorticosterone <=> Aldosterone. Reaction R03263. No gene is listed for this step.

[Reaction sequence 107 (genes listed for only part of it)]
(1) 1D-myo-Inositol 1,3,4-trisphosphate <=> 1D-myo-Inositol 1,3,4,6-tetrakisphosphate. ATP + 1D-myo-Inositol 1,3,4-trisphosphate <=> ADP + 1D-myo-Inositol 1,3,4,6-tetrakisphosphate (R03429, EC 2.7.1.159). Catalysed by inositol-1,3,4-trisphosphate 5/6-kinase / inositol-tetrakisphosphate 1-kinase: ITPK1 (120619630).
(2) 1D-myo-Inositol 1,3,4,6-tetrakisphosphate <=> 1D-myo-Inositol 1,3,4,5,6-pentakisphosphate. ATP + 1D-myo-Inositol 1,3,4,6-tetrakisphosphate <=> ADP + 1D-myo-Inositol 1,3,4,5,6-pentakisphosphate (R03478, EC 2.7.1.140). Catalysed by inositol-polyphosphate multikinase: IPMK (120609380).
(3) 1D-myo-Inositol 1,3,4,5,6-pentakisphosphate <=> Phytic acid. Reaction R05202. No gene is listed for this step.

[Reaction sequence 108 (genes listed for only part of it)]
(1) Phosphatidate <=> CDP-diacylglycerol. CTP + Phosphatidate <=> Diphosphate + CDP-diacylglycerol (R01799, EC 2.7.7.41). Catalysed by phosphatidate cytidylyltransferase: CDS1 (120588291), CDS2 (120603422).
(2) CDP-diacylglycerol <=> Phosphatidylserine. Reaction R01800. No gene is listed for this step.
(3) Phosphatidylserine <=> Phosphatidylethanolamine. Phosphatidylserine <=> Phosphatidylethanolamine + CO2 (R02055, EC 4.1.1.65). Catalysed by phosphatidylserine decarboxylase: PISD (120602017).

[Further reactions]
- Obtusifoliol <=> 4alpha-Methyl-5alpha-ergosta-8,14,24(28)-trien-3beta-ol. Obtusifoliol + 3 [Reduced NADPH---hemoprotein reductase] + 3 Oxygen <=> 4alpha-Methyl-5alpha-ergosta-8,14,24(28)-trien-3beta-ol + Formate + 3 [Oxidized NADPH---hemoprotein reductase] + 4 H2O (R05731, EC 1.14.14.154). Catalysed by sterol 14alpha-demethylase: 120615039.
- 4alpha-Methyl-5alpha-ergosta-8,14,24(28)-trien-3beta-ol <=> 4alpha-Methylfecosterol. 4alpha-Methyl-5alpha-ergosta-8,14,24(28)-trien-3beta-ol + NADPH + H+ <=> 4alpha-Methylfecosterol + NADP+ (R07483, EC 1.3.1.70). Catalysed by Delta14-sterol reductase: TM7SF2.
- 4alpha-Methylfecosterol <=> 24-Methylenelophenol (R07484, EC 5.3.3.5). Catalysed by cholestenol Delta-isomerase: 120587100.
- Delta7-Avenasterol <=> 5-Dehydroavenasterol. Delta7-Avenasterol + 2 Ferrocytochrome b5 + Oxygen + 2 H+ <=> 5-Dehydroavenasterol + 2 Ferricytochrome b5 + 2 H2O (R07486, EC 1.14.19.20). Catalysed by Delta7-sterol 5-desaturase: SC5D.
- 5-Dehydroavenasterol <=> Isofucosterol (R07487, EC 1.3.1.21). Catalysed by 7-dehydrocholesterol reductase: DHCR7.
- Isofucosterol <=> beta-Sitosterol. Isofucosterol + NADPH + H+ <=> beta-Sitosterol + NADP+ (R07488, EC 1.3.1.-). Catalysed by Delta24-sterol reductase: DHCR24.
- Episterol <=> 5-Dehydroepisterol. Episterol + 2 Ferrocytochrome b5 + Oxygen + 2 H+ <=> 5-Dehydroepisterol + 2 Ferricytochrome b5 + 2 H2O (R07491, EC 1.14.19.20). Catalysed by Delta7-sterol 5-desaturase: SC5D.
- 5-Dehydroepisterol <=> 24-Methylenecholesterol (R07492, EC 1.3.1.21). Catalysed by 7-dehydrocholesterol reductase: DHCR7.
- 24-Methylenecholesterol <=> Campesterol. 24-Methylenecholesterol + NADPH + H+ <=> Campesterol + NADP+ (R07493, EC 1.3.1.-). Catalysed by Delta24-sterol reductase: DHCR24.
- (3S)-Citramalyl-CoA <=> Acetyl-CoA + Pyruvate (R00237, EC 4.1.3.25). Catalysed by (S)-citramalyl-CoA lyase: CLYBL (120591830).
- OPC8-CoA <=> trans-2-Enoyl-OPC8-CoA. OPC8-CoA + FAD <=> trans-2-Enoyl-OPC8-CoA + FADH2 (R07888, EC 1.3.3.6). Catalysed by acyl-CoA oxidase: ACOX3, ACOX1.
- 3-Oxo-OPC8-CoA <=> OPC6-CoA. OPC6-CoA + Acetyl-CoA <=> CoA + 3-Oxo-OPC8-CoA (R07891, EC 2.3.1.16). Catalysed by acetyl-CoA acyltransferase 1: ACAA1.
- OPC6-CoA <=> trans-2-Enoyl-OPC6-CoA. OPC6-CoA + FAD <=> trans-2-Enoyl-OPC6-CoA + FADH2 (R07892, EC 1.3.3.6). Catalysed by acyl-CoA oxidase: ACOX3, ACOX1.
- 3-Oxo-OPC6-CoA <=> OPC4-CoA. OPC4-CoA + Acetyl-CoA <=> CoA + 3-Oxo-OPC6-CoA (R07895, EC 2.3.1.16). Catalysed by acetyl-CoA acyltransferase 1: ACAA1.
- OPC4-CoA <=> trans-2-Enoyl-OPC4-CoA. OPC4-CoA + FAD <=> trans-2-Enoyl-OPC4-CoA + FADH2 (R07896, EC 1.3.3.6). Catalysed by acyl-CoA oxidase: ACOX3, ACOX1.
- 3-Oxo-OPC4-CoA <=> (+)-7-Isojasmonic acid CoA. (+)-7-Isojasmonic acid CoA + Acetyl-CoA <=> CoA + 3-Oxo-OPC4-CoA (R07899, EC 2.3.1.16). Catalysed by acetyl-CoA acyltransferase 1: ACAA1.
- Pyruvate <=> Oxaloacetate. ATP + Pyruvate + HCO3- <=> ADP + Orthophosphate + Oxaloacetate (R00344, EC 6.4.1.1). Catalysed by pyruvate carboxylase: PC (120584778).
- Citrate <=> Acetyl-CoA. ATP + Citrate + CoA <=> ADP + Orthophosphate + Acetyl-CoA + Oxaloacetate (R00352, EC 2.3.3.8). Catalysed by ATP citrate (pro-S)-lyase: ACLY (120611110).
- (2S)-Ethylmalonyl-CoA <=> (2R)-Ethylmalonyl-CoA (R09979, EC 5.1.99.1). Catalysed by methylmalonyl-CoA/ethylmalonyl-CoA epimerase: MCEE.
- 2-Oxoglutarate <=> L-Glutamate. L-Glutamate + NADP+ + H2O <=> 2-Oxoglutarate + Ammonia + NADPH + H+ (R00248, EC 1.4.1.3). Catalysed by glutamate dehydrogenase (NAD(P)+): GLUD1 (120609625).
- D-Erythrose 4-phosphate + Glycerone phosphate <=> Sedoheptulose 1,7-bisphosphate. Sedoheptulose 1,7-bisphosphate <=> Glycerone phosphate + D-Erythrose 4-phosphate (R01829, EC 4.1.2.13). Catalysed by fructose-bisphosphate aldolase, class I: ALDOB, ALDOA, ALDOC.
- 3-Methyl-2-oxobutanoic acid <=> L-Valine. L-Valine + 2-Oxoglutarate <=> 3-Methyl-2-oxobutanoic acid + L-Glutamate (R01214, EC 2.6.1.42). Catalysed by branched-chain amino acid aminotransferase: BCAT2, BCAT1.
- (S)-3-Methyl-2-oxopentanoic acid <=> L-Isoleucine. L-Isoleucine + 2-Oxoglutarate <=> (S)-3-Methyl-2-oxopentanoic acid + L-Glutamate (R02199, EC 2.6.1.42). Catalysed by branched-chain amino acid aminotransferase: BCAT2, BCAT1.
- D-Glycerate <=> 2-Phospho-D-glycerate. D-Glycerate + ATP <=> 2-Phospho-D-glycerate + ADP (R08572, EC 2.7.1.165). Catalysed by glycerate 2-kinase: GLYCTK (120606335).
- L-Glutamate <=> L-Glutamyl-tRNA(Glu). tRNA(Glu) + L-Glutamate + ATP <=> L-Glutamyl-tRNA(Glu) + Diphosphate + AMP (R05578, EC 6.1.1.17). Catalysed by glutamyl-tRNA synthetase: EARS2 (120584538); bifunctional glutamyl/prolyl-tRNA synthetase: EPRS1 (120619182).
- Malonyl-[acp] methyl ester <=> 3-Ketoglutaryl-[acp] methyl ester. Malonyl-[acp] methyl ester + Malonyl-[acyl-carrier protein] <=> 3-Ketoglutaryl-[acp] methyl ester + CO2 + Acyl-carrier protein (R10115, EC 2.3.1.179). Catalysed by 3-oxoacyl-[acyl-carrier-protein] synthase II: OXSM.
- Glutaryl-[acp] methyl ester <=> 3-Ketopimeloyl-[acp] methyl ester. Glutaryl-[acp] methyl ester + Malonyl-[acyl-carrier protein] <=> 3-Ketopimeloyl-[acp] methyl ester + CO2 + Acyl-carrier protein (R10119, EC 2.3.1.179). Catalysed by 3-oxoacyl-[acyl-carrier-protein] synthase II: OXSM.
- Dodecanoyl-[acyl-carrier protein] <=> Dodecanoic acid. Dodecanoyl-[acyl-carrier protein] + H2O <=> Acyl-carrier protein + Dodecanoic acid (R04014, EC 3.1.2.21). Catalysed by medium-chain acyl-[acyl-carrier-protein] hydrolase: OLAH (120614701).
- Uridine <=> alpha-D-Ribose 1-phosphate. Uridine + Orthophosphate <=> Uracil + alpha-D-Ribose 1-phosphate (R01876, EC 2.4.2.3). Catalysed by uridine phosphorylase: UPP1 (120589592), UPP2 (120596905).
- Riboflavin <=> FMN. ATP + Riboflavin <=> ADP + FMN (R00549, EC 2.7.1.26). Catalysed by riboflavin kinase: RFK (120587303), 120610674.
- FMN <=> FAD. ATP + FMN <=> Diphosphate + FAD (R00161, EC 2.7.7.2). Catalysed by FAD synthetase: FLAD1 (120592150).
- 5-Methoxy-2-methyl-3-(all-trans-polyprenyl)benzene-1,4-diol <=> 3-Demethylubiquinol. 5-Methoxy-2-methyl-3-(all-trans-polyprenyl)benzene-1,4-diol + Reduced acceptor + Oxygen <=> 3-Demethylubiquinol + Acceptor + H2O (R12067, EC 1.14.99.60). Catalysed by 3-demethoxyubiquinol 3-hydroxylase: COQ7.
- L-Cystathionine <=> L-Homocysteine. L-Cystathionine + H2O <=> L-Homocysteine + Ammonia + Pyruvate (R01286, EC 4.4.1.13). Catalysed by kynurenine---oxoglutarate transaminase / cysteine-S-conjugate beta-lyase / glutamine---phenylpyruvate transaminase: KYAT3 (120583313), KYAT1 (120601679).
- L-Homocysteine <=> L-Methionine. 5-Methyltetrahydrofolate + L-Homocysteine <=> Tetrahydrofolate + L-Methionine (R00946, EC 2.1.1.13). Catalysed by 5-methyltetrahydrofolate--homocysteine methyltransferase: MTR (120592634).
- Cob(II)yrinate a,c diamide <=> Adenosyl cobyrinate a,c diamide. 2 ATP + 2 Cob(II)yrinate a,c diamide + [Reduced NADPH---hemoprotein reductase] <=> 2 Triphosphate + 2 Adenosyl cobyrinate a,c diamide + [Oxidized NADPH---hemoprotein reductase] (R12184, EC 2.5.1.17). Catalysed by cob(I)alamin adenosyltransferase: MMAB (120601980).
- 5-Carboxy-2-pentenoyl-CoA <=> (3S)-3-Hydroxyadipyl-CoA. 5-Carboxy-2-pentenoyl-CoA + H2O <=> (3S)-3-Hydroxyadipyl-CoA (R06942, EC 4.2.1.17). Catalysed by enoyl-CoA hydratase: ECHS1; enoyl-CoA hydratase / 3-hydroxyacyl-CoA dehydrogenase / 3,2-trans-enoyl-CoA isomerase: EHHADH; enoyl-CoA hydratase / long-chain 3-hydroxyacyl-CoA dehydrogenase: HADHA.
- (3S)-3-Hydroxyadipyl-CoA <=> 3-Oxoadipyl-CoA. (3S)-3-Hydroxyadipyl-CoA + NAD+ <=> 3-Oxoadipyl-CoA + NADH + H+ (R06941, EC 1.1.1.35). Catalysed by 3-hydroxyacyl-CoA dehydrogenase: HADH; enoyl-CoA hydratase / 3-hydroxyacyl-CoA dehydrogenase / 3,2-trans-enoyl-CoA isomerase: EHHADH.
- D-Fructose 6-phosphate <=> D-Mannose 6-phosphate. D-Mannose 6-phosphate <=> D-Fructose 6-phosphate (R00772, EC 5.3.1.8). Catalysed by mannose-6-phosphate isomerase: MPI (120597882).
- Oxaloacetate <=> L-Aspartate. L-Aspartate + 2-Oxoglutarate <=> Oxaloacetate + L-Glutamate (R00355, EC 2.6.1.1). Catalysed by aspartate aminotransferase, cytoplasmic: GOT1L1, GOT1; aspartate aminotransferase, mitochondrial: GOT2.
- Pyruvate <=> L-Alanine. L-Alanine + 2-Oxoglutarate <=> Pyruvate + L-Glutamate (R00258, EC 2.6.1.2). Catalysed by alanine transaminase: GPT (120588845), GPT2 (120617230).
- L-Glutamate <=> N-Acetyl-L-glutamate. Acetyl-CoA + L-Glutamate <=> CoA + N-Acetyl-L-glutamate (R00259, EC 2.3.1.1). Catalysed by N-acetylglutamate synthase: NAGS (120589203).
- 7,8-Dihydroneopterin 3'-triphosphate <=> 6-Carboxy-5,6,7,8-tetrahydropterin. 7,8-Dihydroneopterin 3'-triphosphate + H2O <=> 6-Carboxy-5,6,7,8-tetrahydropterin + Acetaldehyde + Triphosphate (R09959, EC 4.1.2.50). Catalysed by 6-pyruvoyltetrahydropterin/6-carboxytetrahydropterin synthase: PTS.
- Acetate <=> Acetyl-CoA. ATP + Acetate + CoA <=> AMP + Diphosphate + Acetyl-CoA (R00235, EC 6.2.1.1). Catalysed by acetyl-CoA synthetase: ACSS2 (120603579), ACSS1 (120603837).
- 2-Oxo-3-hydroxy-4-phosphobutanoate <=> O-Phospho-4-hydroxy-L-threonine. O-Phospho-4-hydroxy-L-threonine + 2-Oxoglutarate <=> 2-Oxo-3-hydroxy-4-phosphobutanoate + L-Glutamate (R05085, EC 2.6.1.52). Catalysed by phosphoserine aminotransferase: 120588736.
- Pyridoxine phosphate <=> Pyridoxal phosphate. Pyridoxine phosphate + Oxygen <=> Hydrogen peroxide + Pyridoxal phosphate (R00278, EC 1.4.3.5). Catalysed by pyridoxamine 5'-phosphate oxidase: PNPO (120611239).
- Thiamin monophosphate <=> Thiamine. Thiamin monophosphate + H2O <=> Thiamine + Orthophosphate (R02135, EC 3.1.3.1, 3.1.3.2). Catalysed by alkaline phosphatase: ALPL, 120597048, ALPI; low molecular weight phosphotyrosine protein phosphatase: ACP1 (120596516).
- Thiamine <=> Thiamin diphosphate. ATP + Thiamine <=> AMP + Thiamin diphosphate (R00619, EC 2.7.6.2). Catalysed by thiamine pyrophosphokinase: TPK1 (120601528).
- L-Tryptophan <=> Tryptamine. L-Tryptophan <=> Tryptamine + CO2 (R00685, EC 4.1.1.105, 4.1.1.28). Catalysed by aromatic-L-amino-acid/L-tryptophan decarboxylase: DDC.
- 2-trans,6-trans-Farnesal <=> Farnesoic acid. 2-trans,6-trans-Farnesal + NAD+ + H2O <=> Farnesoic acid + NADH + H+ (R08146, EC 1.2.1.3). Catalysed by aldehyde dehydrogenase (NAD+): ALDH3A2, ALDH1B1, ALDH16A1, ALDH2.
- L-Threonine <=> 2-Oxobutanoate. L-Threonine <=> 2-Oxobutanoate + Ammonia (R00996, EC 4.3.1.19). Catalysed by L-serine/L-threonine ammonia-lyase: SDS (120606743), SDSL (120606744).
- L-Cystathionine <=> L-Cysteine. L-Cystathionine + H2O <=> L-Cysteine + Ammonia + 2-Oxobutanoate (R01001, EC 4.4.1.1). Catalysed by cystathionine gamma-lyase: CTH (120583220).
- L-Tyrosine <=> Tyramine. L-Tyrosine <=> Tyramine + CO2 (R00736, EC 4.1.1.28). Catalysed by aromatic-L-amino-acid/L-tryptophan decarboxylase: DDC.
- Ammonia <=> L-Glutamine. ATP + L-Glutamate + Ammonia <=> ADP + Orthophosphate + L-Glutamine (R00253, EC 6.3.1.2). Catalysed by glutamine synthetase: GLUL (120617588).
- (2R)-3-Sulfolactate <=> 3-Sulfopyruvate. (2R)-3-Sulfolactate + NAD+ <=> 3-Sulfopyruvate + NADH + H+ (R07136, EC 1.1.1.37). Catalysed by malate dehydrogenase: MDH1; malate dehydrogenase: MDH2.
- N-Acetylornithine <=> L-Ornithine. N-Acetylornithine + H2O <=> Acetate + L-Ornithine (R00669, EC 3.5.1.14). Catalysed by aminoacylase: ACY1 (120582410).

This pathway is Metabolic pathways - Pteropus vampyrus (Indian flying fox).
KEGG pathway pgig01100
